AGORA2 Bacillus toyonensis HuB4 10: Unassigned
Organism: Bacillus toyonensis HuB4 10
5 reactions and 8 genes.

reaction | equation | compartment | EC | gene rule | PMID
r0318i: Propanoate:CoA ligase (AMP-forming) irreversible | ATP + H+ + Propionate -> Propinol adenylate + Diphosphate | cytosol | - | Bacillus_toyonensis_HuB4_10__.RAST.CDS.3946 | -
r0220: Propinol Adenylate:Coa Ligase (AMP-Forming) Ec:6.2.1.17 Ec:6.2.1.1 | Propinol adenylate + CoA <-> AMP + H+ + Propanoyl-CoA | cytosol | 6.2.1.17 | Bacillus_toyonensis_HuB4_10__.RAST.CDS.3946 | -
r0339: ATP:(R)-Glycerate 3-Phosphotransferase Ec:2.7.1.31 | ATP + D-glycerate -> 3-Phospho-D-glycerate + ADP + H+ | cytosol | 2.7.1.31 | Bacillus_toyonensis_HuB4_10__.RAST.CDS.1536 or Bacillus_toyonensis_HuB4_10__.RAST.CDS.5319 or Bacillus_toyonensis_HuB4_10__.RAST.CDS.625 or Bacillus_toyonensis_HuB4_10__.RAST.CDS.5176 or Bacillus_toyonensis_HuB4_10__.RAST.CDS.1984 or Bacillus_toyonensis_HuB4_10__.RAST.CDS.44 | -
r0422: Isocitrate:NADP+ Oxidoreductase (Decarboxylating) Ec:1.1.1.42 | Isocitrate + NADP+ <-> oxalatosuccinate(3-) + H+ + NADPH | cytosol | 1.1.1.42 | Bacillus_toyonensis_HuB4_10__.RAST.CDS.3871 | -
r0082: Oxalosuccinate:NADP+ Oxidoreductase (Decarboxylating) Ec:1.1.1.42 | oxalatosuccinate(3-) + H+ -> 2-Oxoglutarate + CO2 | cytosol | 1.1.1.42 | Bacillus_toyonensis_HuB4_10__.RAST.CDS.3871 | -